AGORA2 Staphylococcus aureus M1311: Valine, leucine, and isoleucine metabolism
Organism: Staphylococcus aureus M1311
33 reactions and 26 genes.

reaction | equation | compartment | EC | gene rule | PMID
2MEBCOADH: (S)-2-methylbutanoyl-CoA:enzyme N6-(dihydrolipoyl)lysine S-(2-methylbutanoyl)transferase | 2-methylbutanoyl-CoA(4-) + dihydrolipoamide <-> S-(2-Methylbutanoyl)-dihydrolipoamide + Coenzyme A | cytosol | 2.3.1.168 | U7O_RS12695 | -
3MEBCOADH: 3-methylbutanoyl-CoA:enzyme N6-(dihydrolipoyl)lysine | dihydrolipoamide + Isovaleryl-CoA <-> S-(2-Methylbutanoyl)-dihydrolipoamide + Coenzyme A | cytosol | 2.3.1.168 | U7O_RS12695 | -
LPAMMBT2 | 2-Methyl-1-hydroxybutyl-TPP + lipoamide <-> S-(2-Methylbutanoyl)-dihydrolipoamide + Thiamine diphosphate | cytosol | 1.2.4.4 | U7O_RS12685 and U7O_RS12690 | -
3MOBDC2: Branched-chain alpha-keto acid dehydrogenase, E1 component, beta subunit (EC 1.2.4.4) | 3-methyl-2-oxobutanoate + proton + Thiamine diphosphate -> 2-Methyl-1-hydroxypropyl-TPP + Carbon dioxide | cytosol | 1.2.4.4 | U7O_RS12685 and U7O_RS12690 | -
LPAMMPT | 2-Methyl-1-hydroxypropyl-TPP + lipoamide <-> S-(2-Methylpropanoyl)-dihydrolipoamide + Thiamine diphosphate | cytosol | 1.2.4.4 | U7O_RS12690 and U7O_RS12685 | -
DHLCOALT: 2-methylpropanoyl-coa[c]:enzyme N6-(dihydrolipoyl)lysine | dihydrolipoamide + isobutyryl-CoA(4-) <-> S-(2-Methylpropanoyl)-dihydrolipoamide + Coenzyme A | cytosol | 2.3.1.168 | U7O_RS12695 | -
3MOPDC2: 3 methyl 2 oxopentanoate decarboxylase | 3-methyl-2-oxopentanoate + proton + Thiamine diphosphate -> 2-Methyl-1-hydroxybutyl-TPP + Carbon dioxide | cytosol | 1.2.4.4 | U7O_RS12685 and U7O_RS12690 | -
4MOPDC2: 4-methyl-2-oxopentanoate decarboxylase | 4-methyl-2-oxopentanoate + proton + Thiamine diphosphate -> 3-Methyl-1-hydroxybutyl-TPP + Carbon dioxide | cytosol | 1.2.4.4 | U7O_RS12685 and U7O_RS12690 | -
LPAMMBT | 3-Methyl-1-hydroxybutyl-TPP + lipoamide <-> S-(3-Methylbutanoyl)-dihydrolipoamide + Thiamine diphosphate | cytosol | 1.2.4.4 | U7O_RS12690 and U7O_RS12685 | -
ACHBPL: (S)-2-Aceto-2-hydroxybutanoate pyruvate-lyase (carboxylating) | 2-Oxobutanoate + Hydroxy ethyl Thiamin diphosphate <-> (S)-2-Aceto-2-hydroxybutanoate + Thiamine diphosphate | cytosol | 2.2.1.6 | 1158485.3.1158_6.peg | -
2AHBUTI: (S)-2-Aceto-2-hydroxybutanoate isomerase | (S)-2-Aceto-2-hydroxybutanoate <-> (R)-3-Hydroxy-3-methyl-2-oxopentanoate | cytosol | 1.1.1.86, 5.4.99.3 | U7O_RS09790 | -
23DHMPO: (R)-2,3-Dihydroxy-3-methylpentanoate:NADP+ oxidoreductase | (R)-2,3-Dihydroxy-3-methylpentanoate + Nicotinamide adenine dinucleotide phosphate <-> (R)-3-Hydroxy-3-methyl-2-oxopentanoate + proton + Nicotinamide adenine dinucleotide phosphate - reduced | cytosol | 1.1.1.86 | U7O_RS09790 | -
KARA2: ketol-acid reductoisomerase (2-Acetolactate) | (S)-2-Aceto-2-hydroxybutanoate + proton + Nicotinamide adenine dinucleotide phosphate - reduced <-> (R)-2,3-Dihydroxy-3-methylpentanoate + Nicotinamide adenine dinucleotide phosphate | cytosol | 1.1.1.86 | 1158485.3.1156.peg | -
DHAD2: Dihydroxy-acid dehydratase (2,3-dihydroxy-3-methylpentanoate) | (R)-2,3-Dihydroxy-3-methylpentanoate -> 3-methyl-2-oxopentanoate + Water | cytosol | 4.2.1.9 | 1158485.3.1159.peg | -
ILETA: Isoleucine Transaminase | 2-Oxoglutarate + L-isoleucine <-> 3-methyl-2-oxopentanoate + L-glutamate | cytosol | 2.6.1.42 | 1158485.3.2602_18.peg | -
LEUTA: Leucine Transaminase | 2-Oxoglutarate + L-leucine <-> 4-methyl-2-oxopentanoate + L-glutamate | cytosol | 2.6.1.42, 2.6.1.6, 2.6.1.67 | 1158485.3.2602_18.peg | -
VALTA: Valine Transaminase | 2-Oxoglutarate + L-valine <-> 3-methyl-2-oxobutanoate + L-glutamate | cytosol | 2.6.1.42, 2.6.1.6 | 1158485.3.2602_18.peg | -
3MOBS: 3-methyl-2-oxobutanoate synthase | 3-Carboxy-3-hydroxy-4-methylpentanoate + Coenzyme A + proton <-> 3-methyl-2-oxobutanoate + Acetyl-CoA + Water | cytosol | 2.3.3.13, 4.1.3.12 | 1158485.3.1155.peg | -
ACLS_a: pyruvatethiamin diphosphate acetaldehydetransferase | proton + Pyruvate + Thiamine diphosphate -> Carbon dioxide + Hydroxy ethyl Thiamin diphosphate | cytosol | 2.2.1.6 | U7O_RS05720 or (U7O_RS09800 and U7O_RS09795) or U7O_RS09010 or (U7O_RS14870 and U7O_RS14875) | -
ACLS_b: 2-Acetolactate pyruvate-lyase (carboxylating) | (S)-2-Acetolactate + Thiamine diphosphate <-> Hydroxy ethyl Thiamin diphosphate + Pyruvate | cytosol | 2.2.1.6 | 1158485.3.1158_6.peg | -
LPAMS: Lipoamide synthase | S-Acetyldihydrolipoamide + Thiamine diphosphate -> Hydroxy ethyl Thiamin diphosphate + lipoamide | cytosol | 1.2.4.1 | U7O_RS14870 and U7O_RS14875 | -
ACOAD20: (S)-2-methylbutanoyl-CoA:oxygen 2,3-oxidoreductase | 2 2-methylbutanoyl-CoA(4-) + O2 -> 2 2-methylcrotonoyl-CoA(4-) + 2 Water | cytosol | 1.3.8.1 | U7O_RS05775 or U7O_RS08650 | -
DHAD1: dihydroxy-acid dehydratase (2,3-dihydroxy-3-methylbutanoate) | (R)-2,3-Dihydroxy-3-methylbutanoate -> 3-methyl-2-oxobutanoate + Water | cytosol | 4.2.1.9 | 1158485.3.1159.peg | -
HIBD: 3 hydroxyisobutyrate dehydrogenase | 3-hydroxy-2-methylpropanoate + Nicotinamide adenine dinucleotide -> 2-methyl-3-oxopropanoate + proton + Nicotinamide adenine dinucleotide - reduced | cytosol | 1.1.1.31 | U7O_RS05540 or U7O_RS08350 | -
IPMD2: (2R,3S)-3-methylmalate:NAD+ oxidoreductase | D-erythro-3-Methylmalate + Nicotinamide adenine dinucleotide -> 2-Oxobutanoate + Carbon dioxide + Nicotinamide adenine dinucleotide - reduced | cytosol | - | 1158485.3.1154.peg | -
IPMDr: 3-isopropylmalate dehydrogenase (EC 1.1.1.85) | 3-Carboxy-2-hydroxy-4-methylpentanoate + Nicotinamide adenine dinucleotide <-> 3-Carboxy-4-methyl-2-oxopentanoate + proton + Nicotinamide adenine dinucleotide - reduced | cytosol | 1.1.1.85 | 1158485.3.1154.peg | -
OMCDC: 2-Oxo-4-methyl-3-carboxypentanoate decarboxylation | 3-Carboxy-4-methyl-2-oxopentanoate + proton -> 4-methyl-2-oxopentanoate + Carbon dioxide | cytosol | 1.1.1.85 | - | -
IPPMIa: 3-isopropylmalate dehydratase | 3-Carboxy-2-hydroxy-4-methylpentanoate <-> 2-Isopropylmaleate + Water | cytosol | 4.2.1.33 | 1158485.3.1151_16.peg or 1158485.3.1152_15.peg or 1158485.3.1153_15.peg | -
IPPMIb: 2-isopropylmalate hydratase | 2-Isopropylmaleate + Water <-> 3-Carboxy-3-hydroxy-4-methylpentanoate | cytosol | 4.2.1.33 | 1158485.3.1151_16.peg or 1158485.3.1152_15.peg or 1158485.3.1153_15.peg | -
KARA1: ketol-acid reductoisomerase (2,3-dihydroxy-3-methylbutanoate) | (R)-2,3-Dihydroxy-3-methylbutanoate + Nicotinamide adenine dinucleotide phosphate <-> (S)-2-Acetolactate + proton + Nicotinamide adenine dinucleotide phosphate - reduced | cytosol | 1.1.1.86 | 1158485.3.1156.peg | -
ALACI: (S)-2-Acetolactate isomerase | (S)-2-Acetolactate <-> 2-Oxo-3-hydroxyisovalerate | cytosol | 5.4.99.3, 1.1.1.86 | 1158485.3.1156.peg | -
KARA3: ketol-acid reductoisomerase (2,3-dihydroxy-3-methylbutanoate) | (R)-2,3-Dihydroxy-3-methylbutanoate + Nicotinamide adenine dinucleotide phosphate <-> 2-Oxo-3-hydroxyisovalerate + proton + Nicotinamide adenine dinucleotide phosphate - reduced | cytosol | 1.1.1.86 | 1158485.3.1156.peg | -
MACCOAT: 2-Methylacetyl-CoA thiolase | 2-methylacetoacetyl-CoA(4-) + Coenzyme A -> Acetyl-CoA + Propanoyl-CoA | cytosol | 2.3.1.16 | U7O_RS05545 or U7O_RS04905 or U7O_RS16930 | -